Cardiolipin Biosynthesis CL(a-13:0/21:0/i-22:0/25:0) (SMP0252947)

Organism: Homo sapiens
Category: Metabolite Pathway / Metabolic

Description
Cardiolipin (CL) is an important component of the inner mitochondrial membrane where it constitutes about 20% of the total lipid composition. It is essential for the optimal function of numerous enzymes that are involved in mitochondrial energy metabolism (Wikipedia). Cardiolipin biosynthesis occurs mainly in the mitochondria, but there also exists an alternative synthesis route for CDP-diacylglycerol that takes place in the endoplasmic reticulum. This second route may supplement this pathway. All membrane-localized enzymes are coloured dark green in the image. First, dihydroxyacetone phosphate (or glycerone phosphate) from glycolysis is used by the cytosolic enzyme glycerol-3-phosphate dehydrogenase [NAD(+)] to synthesize sn-glycerol 3-phosphate. Second, the mitochondrial outer membrane enzyme glycerol-3-phosphate acyltransferase esterifies an acyl-group to the sn-1 position of sn-glycerol 3-phosphate to form 1-acyl-sn-glycerol 3-phosphate (lysophosphatidic acid or LPA). Third, the enzyme 1-acyl-sn-glycerol-3-phosphate acyltransferase converts LPA into phosphatidic acid (PA or 1,2-diacyl-sn-glycerol 3-phosphate) by esterifying an acyl-group to the sn-2 position of the glycerol backbone. PA is then transferred to the inner mitochondrial membrane to continue cardiolipin synthesis. Fourth, magnesium-dependent phosphatidate cytidylyltransferase catalyzes the conversion of PA into CDP-diacylglycerol. Fifth, CDP-diacylglycerol--glycerol-3-phosphate 3-phosphatidyltransferase synthesizes phosphatidylglycerophosphate (PGP). Sixth, phosphatidylglycerophosphatase and protein-tyrosine phosphatase dephosphorylates PGP to form phosphatidylglycerol (PG). Last, cardiolipin synthase catalyzes the synthesis of cardiolipin by transferring a phosphatidyl group from a second CDP-diacylglycerol to PG. It requires a divalent metal cation cofactor.

Proteins
Glycerol-3-phosphate dehydrogenase [NAD(+)], cytoplasmic (GPD1, P21695); 1-Acyl-sn-glycerol-3-phosphate acyltransferase epsilon (AGPAT5, Q9NUQ2); Phosphatidate cytidylyltransferase 2 (CDS2, O95674); CDP-diacylglycerol--glycerol-3-phosphate 3-phosphatidyltransferase, mitochondrial (PGS1, Q32NB8); Phosphatidylglycerophosphatase and protein-tyrosine phosphatase 1 (PTPMT1, Q8WUK0); Cardiolipin synthase (CRLS1, Q9UJA2); Glycerol-3-phosphate acyltransferase

Genes in the diagram
GPAM

Metabolites
Anteisotridecanoyl-CoA; Coenzyme A; Cytidine monophosphate; Cytidine triphosphate; Dihydroxyacetone phosphate; Glycerol 3-phosphate; Heneicosanoyl-CoA; Hydrogen Ion; LysoPA(a-13:0/0:0); NAD; NADH; PG(16:0/16:0); Phosphate; Pyrophosphate; Water

Reactions among these elements
1. Dihydroxyacetone phosphate + NADH => Glycerol 3-phosphate + NAD; enzyme: Glycerol-3-phosphate dehydrogenase [NAD(+)], cytoplasmic (GPD1)
2. Anteisotridecanoyl-CoA + Glycerol 3-phosphate => Coenzyme A + LysoPA(a-13:0/0:0); enzyme: Glycerol-3-phosphate acyltransferase (GPAM)

References
PMID 16678169, PMID 21173190, PMID 22409430, PMID 18238778, PMID 16460752, PMID 24549054, PMID 7772607, PMID 14702039, PMID 17974005